380_genome (pavan-kumar-s/community_modelling): L-lysine degradation XI (mammalian)
Organism: an organism or community that the file does not name
6 reactions and 6 genes.

1. N6-(L-1,3-Dicarboxypropyl)-L-lysine:NADP+ oxidoreductase (L-lysine-forming), EC 1.5.1.8
   H2O + NADP + Saccharopine ⇌ H+ + 2-Oxoglutarate + NADPH + L-Lysine  (cytosol)

2. L-2-Aminoadipate:2-oxoglutarate aminotransferase, EC 2.6.1.39
   2-Oxoglutarate + L-2-Aminoadipate ⇌ L-Glutamate + 2-Oxoadipate  (cytosol)
   Genes: NODE_11_50749_51891 or NODE_2_281645_282715 or NODE_7_64082_65254

3. N6-(L-1,3-Dicarboxypropyl)-L-lysine:NAD+ oxidoreductase, EC 1.5.1.9
   H2O + NAD + Saccharopine ⇌ H+ + L-Glutamate + NADH + 2-Aminoadipate 6-semialdehyde  (cytosol)
   Genes: NODE_13_18297_19517

4. L-2-Aminoadipate-6-semialdehyde:NAD+ 6-oxidoreductase, EC 1.2.1.31
   H2O + NAD + 2-Aminoadipate 6-semialdehyde ⇌ 2 H+ + NADH + L-2-Aminoadipate  (cytosol)
   Genes: NODE_7_273488_277390 and NODE_7_270368_272959

5. L-2-Aminoadipate-6-semialdehyde:NADP+ 6-oxidoreductase, EC 1.2.1.31
   H2O + NADP + 2-Aminoadipate 6-semialdehyde ⇌ 2 H+ + NADPH + L-2-Aminoadipate  (cytosol)
   Genes: NODE_7_273488_277390 and NODE_7_270368_272959

6. L-2-Aminoadipate-6-semialdehyde:NAD(P)+ 6-oxidoreductase, EC 1.2.1.31
   PPi + alpha-Aminoadipoyl-C6-AMP → ATP + L-2-Aminoadipate  (cytosol)
   Genes: NODE_7_273488_277390 and NODE_7_270368_272959